Cysteine and methionine metabolism in Cutibacterium acnes HL096PA1
Subsystem of 1134454.3 (emmamglass/PATHGENN), a genome-scale metabolic model of Cutibacterium acnes HL096PA1. It holds 20 reactions and 21 genes.
The model file names no subsystems; reactions are grouped by the subsystem or pathway that their identifiers have in BiGG, VMH, KEGG or MetaCyc, so a group may be only a fragment of its pathway.
Identifiers like hdl:HALDL1_12345 are KEGG genes, often of other species, which seem to stand in for this genome's matching genes.

1. Serine Acetyltransferase, EC 2.3.1.30
   Acetyl-CoA + L-Serine ⇌ CoA + O-Acetyl-L-serine  (cytosol)
   Genes: hdl:HALDL1_12345 or pav:TIA2EST22_08665

2. Cysteine Synthase, EC 2.5.1.47, 2.5.1.65
   H2S + O-Acetyl-L-serine → Acetate + L-Cysteine  (cytosol)
   Genes: pfla:Pflav_073950 or pac:PPA0963

3. L-Cysteine Hydrogen-Sulfide-Lyase (Deaminating; Pyruvate-Forming), EC 4.1.99.1, 4.4.1.1, 4.4.1.28
   H2O + L-Cysteine → H2S + NH3 + Pyruvate + H+  (cytosol)
   Genes: mfs:MFS40622_1642 or tez:BKM78_06195 or fpe:Ferpe_0257

4. L-Cystine L-Cysteine-Lyase (Deaminating), EC 4.4.1.1, 4.4.1.8
   L-Cystine + H2O ⇌ Thiocysteine + NH3 + Pyruvate  (cytosol)
   Genes: tez:BKM78_06195 or fpe:Ferpe_0257

5. Homoserine O-Succinyltransferase, EC 2.3.1.46
   Succinyl-CoA + L-Homoserine → O-Succinyl-L-homoserine + CoA  (cytosol)
   Genes: pak:HMPREF0675_4282

6. Acetyl-CoA:L-homoserine O-acetyltransferase, EC 2.3.1.31
   Acetyl-CoA + L-Homoserine → O-Acetyl-L-homoserine + CoA  (cytosol)
   Genes: pak:HMPREF0675_4282

7. (R)-2-hydroxyacid:NAD+ oxidoreductase, EC 1.1.1.272, 1.1.1.337
   (2R)-3-Sulfolactate + NAD ⇌ 3-Sulfopyruvate + NADH + H+  (cytosol)
   Genes: pak:HMPREF0675_4794

8. 3-Mercaptolactate:NAD+ oxidoreductase, EC 1.1.1.27
   3-Mercaptolactate + NAD ⇌ Mercaptopyruvate + NADH + H+  (cytosol)
   Genes: pac:PPA1952 or pak:HMPREF0675_3011 or pak:HMPREF0675_3945

9. L-Serine hydro-lyase (deaminating), EC 4.3.1.17
   L-Serine ⇌ Dehydroalanine + H2O  (cytosol)
   Genes: pak:HMPREF0675_3431

10. Beta-cystathionase, EC 4.4.1.8
   (2R)-2-azaniumyl-4-{[(2R)-2-azaniumyl-2-carboxylatoethyl]sulfanyl}butanoate + H2O → NH3 + Pyruvate + Homocysteine  (cytosol)
   Genes: tez:BKM78_06195 or fpe:Ferpe_0257

11. 5-Methyltetrahydrofolate:L-homocysteine S-methyltransferase, EC 2.1.1.13
   Homocysteine + 5-Methyltetrahydrofolate ⇌ L-Methionine + Tetrahydrofolate  (cytosol)
   Genes: daa:AKL17_2636

12. Methionine Adenosyltransferase, EC 2.5.1.6
   L-Methionine + H2O + ATP → Phosphate + PPi + S-Adenosyl-L-methionine + H+  (cytosol)
   Genes: pac:PPA1193

13. DNA (cytosine-5-)-methyltransferase, EC 2.1.1.37
   DNA cytosine + S-Adenosyl-L-methionine ⇌ DNA 5-methylcytosine + S-Adenosyl-homocysteine + H+  (cytosol)
   Genes: dsw:QR90_05065

14. S-Adenosyl-L-homocysteine homocysteinylribohydrolase, EC 3.2.2.9
   H2O + S-Adenosyl-homocysteine ⇌ S-Ribosylhomocysteine + Adenine  (cytosol)
   Genes: pac:PPA1093

15. 5'-methylthioadenosine nucleosidase, EC 3.2.2.16, 3.2.2.9
   5-Methylthioadenosine + H2O ⇌ 5-Methylthio-D-ribose + Adenine  (cytosol)
   Genes: pac:PPA1093

16. S-Methyl-5'-Thioadenosine:Phosphate S-Methyl-5-Thio-Alpha-D-Ribosyl-Transferase, EC 2.4.2.28
   methylthioribose-1-phosphate + Adenine → Phosphate + 5-Methylthioadenosine  (cytosol)
   Genes: thef:E1B22_09150

17. Putrescine Aminopropyltransferase, EC 2.5.1.16
   S-Adenosylmethioninamine + Putrescine ⇌ Spermidine + H+ + 5-Methylthioadenosine  (cytosol)
   Genes: pig:EGT29_20385

18. S-Adenosylmethioninamine:Spermidine 3-Aminopropyltransferase, EC 2.5.1.16, 2.5.1.22
   Spermine + H+ + 5-Methylthioadenosine ⇌ Spermidine + S-Adenosylmethioninamine  (cytosol)
   Genes: pig:EGT29_20385

19. S-(5-deoxy-D-ribos-5-yl)-L-homocysteine homocysteine-lyase[(4S)-4,5-dihydroxypentan-2,3-dione-forming], EC 4.4.1.21
   S-Ribosylhomocysteine → N-(3-Oxododecanoyl)homoserine lactone + Homocysteine  (cytosol)
   Genes: pcn:TIB1ST10_02300 or pav:TIA2EST22_02225

20. S-Adenosyl-L-Homocysteine Hydrolase, EC 3.3.1.1
   H2O + S-Adenosyl-homocysteine ⇌ Homocysteine + Adenosine  (cytosol)

Genes: hdl:HALDL1_12345, pav:TIA2EST22_08665, pak:HMPREF0675_4282, mfs:MFS40622_1642, tez:BKM78_06195, fpe:Ferpe_0257, pak:HMPREF0675_4794, pac:PPA1093, pac:PPA1193, pac:PPA1952, pak:HMPREF0675_3011, pak:HMPREF0675_3945, pcn:TIB1ST10_02300, pav:TIA2EST22_02225, pfla:Pflav_073950, pac:PPA0963, pak:HMPREF0675_3431, dsw:QR90_05065, pig:EGT29_20385, daa:AKL17_2636, thef:E1B22_09150